Methionine Metabolism in Sporobacter termitidis DSM 10068
Subsystem of EMBL GEMs Sporobacter termitidis DSM 10068, a genome-scale metabolic model of Sporobacter termitidis DSM 10068. It holds 19 reactions and 14 genes.
The model file names no subsystems; reactions are grouped by the subsystem or pathway that their identifiers have in BiGG, VMH, KEGG or MetaCyc, so a group may be only a fragment of its pathway.

1. Homoserine O trans acetylase, EC 2.3.1.31
   Acetyl-CoA + L-Homoserine <=> Coenzyme A + O Acetyl L homoserine  (cytosol)
   Genes: WP_073081235.1 or WP_073082046.1

2. O acetylhomoserine  thiol  lyase, EC 2.5.1.49
   Hydrogen sulfide + O Acetyl L homoserine => Acetate + H+ + L-Homocysteine  (cytosol)
   Genes: WP_073075817.1 or WP_073076192.1 or WP_073080846.1 or WP_073082046.1

3. Adenosylhomocysteinase, EC 3.3.1.1
   S-Adenosyl-L-homocysteine + H2O <=> Adenosine + L-Homocysteine  (cytosol)
   Genes: WP_073076456.1

4. Homocysteine S-methyltransferase, EC 2.1.1.10
   S-Adenosyl-L-methionine + L-Homocysteine => S-Adenosyl-L-homocysteine + H+ + L-Methionine  (cytosol)

5. Cytosine 5 methyltransferase, EC 2.1.1.37
   S-Adenosyl-L-methionine + Cytosine <=> S-Adenosyl-L-homocysteine + H+ + 5-Methylcytosine  (cytosol)

6. Methionine adenosyltransferase, EC 2.5.1.6
   ATP + H2O + L-Methionine => S-Adenosyl-L-methionine + Phosphate + Diphosphate  (cytosol)
   Genes: WP_073075730.1

7. Methionine g lyase, EC 4.4.1.11
   H2O + L-Methionine => 2-Oxobutanoate + Ammonium + Methanethiol  (cytosol)
   Genes: WP_073075817.1

8. Methionine oxidation (spontaneous)
   Hydrogen peroxide + L-Methionine => H2O + L-Methionine Sulfoxide  (cytosol)
   Genes: none (spontaneous)

9. L-methionine-S-oxide reductase, EC 1.8.4.14
   L-Methionine Sulfoxide + Reduced thioredoxin => H2O + L-Methionine + Oxidized thioredoxin  (cytosol)
   Genes: WP_073082056.1 or (WP_073076353.1 and WP_073076436.1)

10. Methionine oxidation 2 (spontaneous)
   Hydrogen peroxide + L-Methionine => H2O + L-methionine-R-sulfoxide  (cytosol)
   Genes: none (spontaneous)

11. L-methionine-R-sulfoxide reductase, EC 1.8.4.14
   L-methionine-R-sulfoxide + Reduced thioredoxin => H2O + L-Methionine + Oxidized thioredoxin  (cytosol)
   Genes: WP_073082056.1

12. Methionine synthase, EC 2.1.1.13
   5-Methyltetrahydrofolate + L-Homocysteine => H+ + L-Methionine + 5,6,7,8-Tetrahydrofolate  (cytosol)
   Genes: WP_073075815.1 or WP_073080927.1 or WP_073082996.1

13. Metb1, EC 2.5.1.48
   L-Cysteine + O Acetyl L homoserine => Acetate + L-Cystathionine + H+  (cytosol)
   Genes: WP_073080846.1

14. Cystathionine g lyase, EC 4.4.1.1
   L-Cystathionine + H2O => 2-Oxobutanoate + L-Cysteine + Ammonium  (cytosol)
   Genes: WP_073075817.1 or WP_073080846.1

15. O-succinylhomoserine lyase (L-cysteine), EC 2.5.1.48
   L-Cysteine + O-Succinyl-L-homoserine => L-Cystathionine + H+ + Succinate  (cytosol)
   Genes: WP_073075817.1 or WP_073080846.1 or WP_073082046.1

16. Cystathionine b-lyase, EC 4.4.1.8
   L-Cystathionine + H2O => L-Homocysteine + Ammonium + Pyruvate  (cytosol)
   Genes: WP_073080845.1 or WP_073080846.1

17. Homoserine O-succinyltransferase, EC 2.3.1.46
   L-Homoserine + Succinyl-CoA => Coenzyme A + O-Succinyl-L-homoserine  (cytosol)
   Genes: WP_073081235.1

18. O-succinylhomoserine lyase (H2S), EC 2.5.1.48
   Hydrogen sulfide + O-Succinyl-L-homoserine => H+ + L-Homocysteine + Succinate  (cytosol)
   Genes: WP_073075817.1 or WP_073080846.1 or WP_073082046.1

19. O succinylhomoserine lyase  elimination   reversible, EC 4.2.99.9
   H2O + O-Succinyl-L-homoserine => 2-Oxobutanoate + H+ + Ammonium + Succinate  (cytosol)
   Genes: WP_073075817.1 or WP_073080846.1

Genes: WP_073076456.1, WP_073075817.1, WP_073076192.1, WP_073080846.1, WP_073082046.1, WP_073080845.1, WP_073081235.1, WP_073075730.1, WP_073075815.1, WP_073080927.1, WP_073082996.1, WP_073082056.1, WP_073076353.1, WP_073076436.1